AGORA2 Enterococcus faecium E3346: Ubiquinone and other terpenoid-quinone biosynthesis
Organism: Enterococcus faecium E3346
19 reactions and 1 gene.

1. isochorismate synthase (ICHORS), EC 5.4.99.6
   chorismate <-> Isochorismate  (cytosol)
   MetaNetX MNXR3070

2. 2 succinyl 6 hydroxy 2 4 cyclohexadiene 1 carboxylate synthase (2S6HCC), EC 4.2.99.20, 2.2.1.9
   2-Oxoglutarate + proton + Isochorismate <-> 2-Succinyl-6-hydroxy-2,4-cyclohexadiene-1-carboxylate + Carbon dioxide + Pyruvate  (cytosol)
   MetaNetX MNXR27537

3. O-succinylbenzoate-CoA synthase (SUCBZS), EC 4.2.1.-
   2-Succinyl-6-hydroxy-2,4-cyclohexadiene-1-carboxylate -> Water + o-Succinylbenzoate  (cytosol)
   MetaNetX MNXR4945

4. o-succinylbenzoate-CoA ligase (SUCBZL), EC 6.2.1.26
   ATP + Coenzyme A + o-Succinylbenzoate -> AMP + Diphosphate + O-Succinylbenzoyl-CoA  (cytosol)
   MetaNetX MNXR4944

5. 1,4-dihydroxy-2-naphthoyl-CoA synthase (DHNAS)
   proton + O-Succinylbenzoyl-CoA -> 1,4-Dihydroxy-2-naphthoyl-CoA + Water  (cytosol)

6. 1,4-dihydroxy-2-naphthoyl-CoA hydrolase (NCOAH)
   1,4-Dihydroxy-2-naphthoyl-CoA + Water -> Coenzyme A + 1,4-Dihydroxy-2-naphthoate + proton  (cytosol)

7. 1,4-dihydroxy-2-naphthoate octaprenyltransferase (DHNAOT)
   1,4-Dihydroxy-2-naphthoate + all-trans-Octaprenyl diphosphate -> 2-Demethylmenaquinone 8 + Carbon dioxide + proton + Diphosphate  (cytosol)

8. S-adenosylmethione:2-demthylmenaquinone methyltransferase (menaquinone 8) (AMMQT8r)
   2-Demethylmenaquinone 8 + S-Adenosyl-L-methionine <-> S-Adenosyl-L-homocysteine + proton + Menaquinone 8  (cytosol)
   MetaNetX MNXR68360

9. S-adenosylmethione,2-demthylmenaquinone methyltransferase (menaquinone 7) (AMMQT72)
   S-Adenosyl-L-homocysteine + Menaquinol 7 + Nicotinamide adenine dinucleotide phosphate -> 2-Demethylmenaquinone 7 + S-Adenosyl-L-methionine + Nicotinamide adenine dinucleotide phosphate - reduced  (cytosol)
   MetaNetX MNXR93929

10. 1,4-dihydroxy-2-naphthoate polyprenyltransferase (DHNAOT7), EC 2.5.1.74
   2-Demethylmenaquinone 7 + Carbon dioxide + Nicotinamide adenine dinucleotide - reduced + Diphosphate -> 1,4-Dihydroxy-2-naphthoate + all-trans-Heptaprenyl diphosphate + Nicotinamide adenine dinucleotide  (cytosol)
   MetaNetX MNXR79883

11. 1,4-dihydroxy-2-naphthoate octaprenyltransferase (DHNAOT4), EC 2.5.1.74
   1,4-Dihydroxy-2-naphthoate + proton + all-trans-Octaprenyl diphosphate -> 2-Demethylmenaquinol 8 + Carbon dioxide + Diphosphate  (cytosol)
   MetaNetX MNXR55224

12. S-adenosylmethione:2-demthylmenaquinole methyltransferase (menaquinone 8) (AMMQLT8), EC 2.1.1.163
   2-Demethylmenaquinol 8 + S-Adenosyl-L-methionine -> S-Adenosyl-L-homocysteine + proton + Menaquinol 8  (cytosol)
   MetaNetX MNXR710

13. 3-Dimethylubiquinonol 3-methyltransferase (DMQMT), EC 2.1.1.64
   2-Octaprenyl-3-methyl-5-hydroxy-6-methoxy-1,4-benzoquinol + S-Adenosyl-L-methionine -> S-Adenosyl-L-homocysteine + proton + Ubiquinol-8  (cytosol)
   MetaNetX MNXR1632

14. 2-Octaprenyl-6-methoxy-benzoquinol methylase (OMBZLM), EC 2.1.1.201
   2-Octaprenyl-6-methoxy-1,4-benzoquinol + S-Adenosyl-L-methionine -> 2-Octaprenyl-3-methyl-6-methoxy- 1,4-benzoquinol + S-Adenosyl-L-homocysteine + proton  (cytosol)
   MetaNetX MNXR69584

15. 2-Octaprenyl-3-methyl-6-methoxy-1,4-benzoquinol hydroxylase (anaerobic) (OMMBLHX3), EC 1.14.13.-
   2-Octaprenyl-3-methyl-6-methoxy- 1,4-benzoquinol + 2 ATP + 3 Water + Nicotinamide adenine dinucleotide -> 2-Octaprenyl-3-methyl-5-hydroxy-6-methoxy-1,4-benzoquinol + 2 ADP + 3 proton + Nicotinamide adenine dinucleotide - reduced + 2 hydrogenphosphate  (cytosol)
   MetaNetX MNXR69587

16. naphthoate synthase (NPHS), EC 4.1.3.36
   O-Succinylbenzoyl-CoA -> Coenzyme A + 1,4-Dihydroxy-2-naphthoate  (cytosol)
   MetaNetX MNXR3857

17. 2-octaprenyl-6-methoxyphenol hydroxylase (anaerobic) (OMPHHX3), EC 1.14.13.-
   2-Octaprenyl-6-methoxyphenol + 2 ATP + 3 Water + Nicotinamide adenine dinucleotide -> 2-Octaprenyl-6-methoxy-1,4-benzoquinol + 2 ADP + 3 proton + Nicotinamide adenine dinucleotide - reduced + 2 hydrogenphosphate  (cytosol)

18. Octaprenyl-hydroxybenzoate decarboxylase (OPHBDC), EC 4.1.1.-
   3-Octaprenyl-4-hydroxybenzoate + proton -> 2-Octaprenylphenol + Carbon dioxide  (cytosol)
   Genes: 1138925.3.1630_6.peg
   MetaNetX MNXR3978

19. 2-Octaprenylphenol hydroxylase (anaerobic) (OPHHX3)
   2-Octaprenylphenol + 2 ATP + 3 Water + Nicotinamide adenine dinucleotide -> 2-Octaprenyl-6-hydroxyphenol + 2 ADP + 3 proton + Nicotinamide adenine dinucleotide - reduced + 2 hydrogenphosphate  (cytosol)
   MetaNetX MNXR3981